lactis_constrained (AndrasHartmann/OptPipe): Pyruvate metabolism
Organism: Lactococcus cremoris subsp. cremoris MG1363
7 reactions and 13 genes.

1. L lactate dehydrogenase (LDH_L), EC 1.1.1.27
   L_Lactate + NAD+ <=> H + Nicotinamide adenine dinucleotide reduced + Pyruvate  (cytoplasm)
   Genes: llmg_0392 or llmg_1429 or llmg_1120 Closed in the default model.

2. pyruvate carboxylase (PC), EC 6.4.1.1
   ATP + Bicarbonate + Pyruvate => ADP + H + Oxaloacetate + Phosphate  (cytoplasm)
   Genes: llmg_0634

3. pyruvate dehydrogenase (PDH), EC 1.2.1, 1.2.1.51, 1.2.4.1
   Coenzyme_A + NAD+ + Pyruvate => Acetyl_CoA + CO2 + Nicotinamide adenine dinucleotide reduced  (cytoplasm)
   Genes: (llmg_0073 and llmg_0074) and llmg_0072 and llmg_0071 Closed in the default model.

4. Formate C acetyltransferase (PFL), EC 2.3.1.54
   Coenzyme_A + Pyruvate <=> Acetyl_CoA + Formate  (cytoplasm)
   Genes: llmg_0629 and llmg_1997

5. phosphotransacetylase (PTAr), EC 2.3.1.8
   Acetyl_CoA + Phosphate <=> Acetyl_phosphate + Coenzyme_A  (cytoplasm)
   Genes: llmg_0763

6. pyruvate oxidase (PYROX)
   H + O2 + Phosphate + Pyruvate => Acetyl_phosphate + CO2 + Hydrogen_peroxide  (cytoplasm)
   Genes: llmg_2321

7. pyruvate kinase (PYK), EC 2.7.1.40
   ADP + H + Phosphoenolpyruvate => ATP + Pyruvate  (cytoplasm)
   Genes: llmg_1119